One subsystem of Allomuricauda_algicola (AuReMe/HoloInteract), a genome-scale metabolic model of Flagellimonas algicola: 5 reactions and 6 genes.

- 2 NADP+ + CoA + (R)-mevalonate ⇌ 2 H+ + 2 NADPH + (S)-3-hydroxy-3-methylglutaryl-CoA in the cytosol. hydroxymethylglutaryl-CoA reductase (NADPH), encoded by FGG15_RS15570.
- 2 acetyl-CoA ⇌ acetoacetyl-CoA + CoA in the cytosol. acetyl-CoA C-acyltransferase, encoded by (FGG15_RS05220) or (FGG15_RS00655).
- (R)-mevalonate diphosphate + ATP → 3-methylbut-3-en-1-yl diphosphate + CO2 + ADP + phosphate in the cytosol. diphosphomevalonate decarboxylase, encoded by FGG15_RS15070.
- 3-methylbut-3-en-1-yl diphosphate ⇌ prenyl diphosphate in the cytosol. isopentenyl-diphosphate Delta-isomerase, encoded by FGG15_RS18620.
- (R)-mevalonate + ATP ⇌ H+ + (R)-5-phosphomevalonate + ADP in the cytosol. mevalonate kinase, encoded by FGG15_RS15075.

Subsystem: mevalonate pathway I